Reactions with no subsystem in Pelodictyon phaeoclathratiforme (strain DSM 5477 / BU-1) (part 1 of 4)
Subsystem of Path2Models BMID000000141368, a genome-scale metabolic model of Pelodictyon phaeoclathratiforme (strain DSM 5477 / BU-1). It holds 577 reactions and 377 genes.

- coenzyme M + Coenzyme B <-> CoM-S-S-CoB(4-) in the intracellular. Coenzyme B:coenzyme M:methanophenazine oxidoreductase (EC 1.8.98.1), encoded by Ppha_1307 or Ppha_2715 or Ppha_1306. KEGG R09092.
- methanophenazine + coenzyme M + coenzyme B(3-) <-> CoM-S-S-CoB(4-) + dihydromethanophenazine in the intracellular. MNXR8196_i (EC 1.8.98.1), encoded by MetaCyc_GHBF_35_MONOMER or MetaCyc_GHBF_1335_MONOMER or MetaCyc_GHBF_2769_MONOMER.
- methanophenazine + H2 <-> dihydromethanophenazine in the intracellular. hydrogen:2-(2,3-dihydropentaprenyloxy)phenazine oxidoreductase (EC 1.12.2.-, 1.12.98.3), encoded by MetaCyc_GHBF_36_MONOMER or MetaCyc_GHBF_1333_MONOMER. KEGG R09095.
- 2 H2O + formaldehyde <-> methanol + hydrogen peroxide in the intracellular. methanol:hydrogen-peroxide oxidoreductase (EC 1.11.1.21, 1.11.1.6, 1.11.1.7), encoded by Ppha_0100. KEGG R00602.
- H(+) + methanol + indole-3-acetate <-> methyl indole-3-acetate + H2O in the intracellular. MNXR21002_i (EC 3.1.1.1), encoded by MetaCyc_GHBF_2508_MONOMER or MetaCyc_GHBF_2834_MONOMER.
- H(+) + methanol + salicylate <-> methyl salicylate + H2O in the intracellular. MNXR24752_i (EC 3.1.1.1), encoded by MetaCyc_GHBF_2508_MONOMER or MetaCyc_GHBF_2834_MONOMER.
- H2O + methyl (-)-jasmonate <-> H(+) + methanol + jasmonate in the intracellular. MNXR62209_i (EC 3.1.1.1), encoded by MetaCyc_GHBF_2508_MONOMER or MetaCyc_GHBF_2834_MONOMER.
- H(+) + a pimelyl-[acp] + methanol <-> a pimelyl-[acp] methyl ester + H2O in the intracellular. MNXR21513_i (EC 3.1.1.85), no gene assigned.
- H(+) + an enoylpimelyl-[acp] methyl ester + NADPH <-> a pimelyl-[acp] methyl ester + NADP(+) in the intracellular. MNXR21512_i (EC 1.3.1.10), no gene assigned.
- H(+) + NADPH + precorrin-6A <-> NADP(+) + precorrin-6B in the intracellular. MNXR32099_i (EC 1.3.1.54), no gene assigned.
- H(+) + NADPH + selenodiglutathione(2-) <-> H(+) + NADP(+) + glutathione + glutathioselenol(1-) in the intracellular. MNXR62701_i, no gene assigned.
- H(+) + NADPH + glutathioselenol(1-) <-> NADP(+) + glutathione + hydrogen selenide in the intracellular. MNXR62703_i, no gene assigned.
- 3 H(+) + selenous acid + AMP + glutathione disulfide(2-) <-> 2 H(+) + adenosine 5'-phosphoselenate + 2 glutathione in the intracellular. MNXR62674_i (EC 1.8.4.9), no gene assigned.
- elemental sulfur + glutathione <-> S-sulfanylglutathionate(1-) in the intracellular. MNXR24790_i, no gene assigned.
- glutathione + intracellular S0 <-> S-sulfanylglutathionate(1-) in the intracellular. MNXR23095_i, no gene assigned.
- 2 H(+) + 2 S-sulfanylglutathionate(1-) <-> bisorganyltrisulfane + hydrogen sulfide in the intracellular. MNXR37333_i, no gene assigned.
- an electron-transfer-related quinone + hydrogen sulfide <-> intracellular S0 + an electron-transfer-related quinol in the intracellular. MNXR49357_i (EC 1.8.5.4), encoded by MetaCyc_GHBF_1370_MONOMER or MetaCyc_GHBF_1375_MONOMER.
- intracellular S0 + holo-[acyl-carrier protein] <-> a perthiol + intracellular S0 in the intracellular. MNXR37479_i, no gene assigned.
- a DsrEFH complex + a perthiol <-> [DsrEFH complex] persulfide + holo-[acyl-carrier protein] in the intracellular. MNXR37480_i, no gene assigned.
- a DsrEFH complex + [DsrC] persulfide <-> [DsrEFH complex] persulfide + a DsrC sulfur carrier protein in the intracellular. MNXR21810_i, no gene assigned.
- a DsrC protein with an intramolecular disulfide bond <-> a DsrC sulfur carrier protein in the intracellular. MNXR21792_i, no gene assigned.
- a 3-oxo-pimelyl-[acp] methyl ester + CO(2) + holo-[acyl-carrier protein] <-> a glutaryl-[acp] methyl ester + a malonyl-[acp] in the intracellular. MNXR37413_i (EC 2.3.1.41), encoded by MetaCyc_GHBF_210_MONOMER or MetaCyc_GHBF_890_MONOMER.
- H(+) + an enoylglutaryl-[acp] methyl ester + NADPH <-> a glutaryl-[acp] methyl ester + NADP(+) in the intracellular. MNXR21508_i (EC 1.3.1.10), no gene assigned.
- H(+) + oxalatosuccinate(3-) + NADPH <-> D-threo-isocitrate(3-) + NADP(+) in the intracellular. MNXR5632_i (EC 1.1.1.-, 1.1.1.42), encoded by MetaCyc_GHBF_2257_MONOMER.
- H2O + cis-aconitate(3-) <-> D-threo-isocitrate(3-) in the intracellular. MNXR444_i (EC 4.2.1.3), no gene assigned.
- citrate <-> D-threo-isocitrate(3-) in the intracellular. RXN-14047, encoded by MetaCyc_GHBF_866_MONOMER.
- D-threo-isocitrate(3-) + NADP(+) <-> CO(2) + 2-oxoglutarate + NADPH in the intracellular. MNXR3069_i (EC 1.1.1.42), encoded by MetaCyc_GHBF_2257_MONOMER.
- CoA + 2-oxoglutarate + NAD(+) <-> NADH(2-) + CO(2) + succinyl-CoA(5-) in the intracellular. 2-Oxoglutarate dehydrogenase complex (EC 1.2.1.52, 1.2.4.2, 1.8.1.4, 2.3.1.61), encoded by Ppha_1797 or Ppha_2010 or Ppha_2011 or Ppha_2012 or Ppha_2670 or Ppha_2671. KEGG R08549.
- CoA + pyruvate + NAD(+) <-> NADH(2-) + CO(2) + acetyl-CoA(4-) in the intracellular. pyruvate:NAD+ 2-oxidoreductase (CoA-acetylating) (EC 1.2.1.-, 1.2.1.51, 1.2.4.1, 1.8.1.4, 2.3.1.12), encoded by Ppha_1797 or Ppha_2012 or MetaCyc_GHBF_1833_MONOMER. KEGG R00209.
- acetyl-CoA(4-) + Carboxybiotin-carboxyl-carrier protein <-> malonyl-CoA(5-) + Holo-[carboxylase] in the intracellular. Acetyl-CoA:carbon-dioxide ligase (ADP-forming) (EC 6.4.1.2), encoded by Ppha_2384 or Ppha_2672 or Ppha_2676 or Ppha_2677. KEGG R04386.
- ATP + bicarbonate + Holo-[carboxylase] <-> Carboxybiotin-carboxyl-carrier protein + ADP + phosphate in the intracellular. biotin-carboxyl-carrier-protein:carbon-dioxide ligase (ADP-forming) (EC 6.3.4.14), encoded by Ppha_2677 or Ppha_2384 or Ppha_2672 or Ppha_2676. KEGG R04385.
- H(+) + CoA + H2O + N-acetylglutaminylglutamine <-> acetyl-CoA(4-) + 2 L-glutamine zwitterion in the intracellular. MNXR63000_i, no gene assigned.
- CoA + a [pyruvate dehydrogenase E2 protein] N6-S-acetyldihydrolipoyl-L-lysine <-> a [pyruvate dehydrogenase E2 protein] N6-dihydrolipoyl-L-lysine + acetyl-CoA(4-) in the intracellular. MNXR24111_i (EC 2.3.1.12), no gene assigned.
- H(+) + NADH(2-) + a [pyruvate dehydrogenase E2 protein] N6-lipoyl-L-lysine <-> a [pyruvate dehydrogenase E2 protein] N6-dihydrolipoyl-L-lysine + NAD(+) in the intracellular. MNXR24110_i (EC 1.8.1.4), encoded by MetaCyc_GHBF_1833_MONOMER or MetaCyc_GHBF_2051_MONOMER.
- NAD(+) + (2R,3S)-3-isopropylmalate(2-) <-> NADH(2-) + CO(2) + 4-methyl-2-oxopentanoate in the intracellular. RXN-13158.c (EC 1.1.1.85), encoded by Ppha_2173 or MetaCyc_GHBF_2218_MONOMER. KEGG R10052.
- 2 H(+) + 2-oxoglutarate + Enzyme N6-(lipoyl)lysine <-> CO(2) + [Dihydrolipoyllysine-residue succinyltransferase] S-succinyldihydrolipoyllysine in the intracellular. 2-oxoglutarate:[dihydrolipoyllysine-residue succinyltransferase]-lipoyllysine 2-oxidoreductase (decarboxylating, acceptor-succinylating) (EC 1.2.4.2), encoded by Ppha_1797 or Ppha_2010 or Ppha_2011 or Ppha_2012 or Ppha_2670 or Ppha_2671. KEGG R01700.
- NADH(2-) + 3-ammonio-2-oxopropyl phosphate(1-) + CO(2) <-> 4-(phosphonooxy)-L-threonine + NAD(+) in the intracellular. 4-(phosphonooxy)threonine:NAD oxidoreductase (EC 1.1.1.262), encoded by MetaCyc_GHBF_927_MONOMER. KEGG R05837.
- 3 H(+) + 2 NADH(2-) + L-histidine zwitterion <-> L-histidinol(1+) + H2O + 2 NAD(+) in the intracellular. L-Histidinol:NAD+ oxidoreductase (EC 1.1.1.23), encoded by Ppha_0849 or MetaCyc_GHBF_864_MONOMER. KEGG R01158.
- H2O + NAD(+) + precorrin-3B <-> H(+) + NADH(2-) + precorrin-3A(7-) + dioxygen in the intracellular. MNXR37261_i (EC 1.14.13.83), no gene assigned.
- 5,6,7,8-tetrahydrobiopterin + NAD(+) <-> H(+) + NADH(2-) + 7,8-dihydrobiopterin in the intracellular. MNXR37719_i (EC 1.5.1.-), no gene assigned.
- 4a-hydroxytetrahydrobiopterin <-> H2O + 7,8-dihydrobiopterin in the intracellular. MNXR37718_i (EC 4.2.1.96), encoded by MetaCyc_GHBF_110_MONOMER.
- CoA + 2-oxoglutarate + NAD(+) <-> NADH(2-) + CO(2) + succinyl-CoA in the intracellular. MNXR61625_i, encoded by MetaCyc_GHBF_2049_MONOMER.
- CoA + O-succinyl-L-homoserinate(1-) <-> L-homoserine zwitterion + succinyl-CoA in the intracellular. MNXR61980_i (EC 2.3.1.46), no gene assigned.
- ADP + phosphate + succinyl-CoA <-> CoA + succinate(2-) + ATP in the intracellular. MNXR64187_i (EC 6.2.1.5), encoded by MetaCyc_GHBF_449_MONOMER or MetaCyc_GHBF_1421_MONOMER or MetaCyc_GHBF_790_MONOMER.
- AH2 + fumarate(2-) <-> succinate(2-) + an oxidized electron acceptor in the intracellular. succinate:acceptor oxidoreductase (EC 1.3.99.1), encoded by Ppha_2716 or Ppha_2717 or Ppha_2851 or Ppha_2852 or Ppha_2853 or MetaCyc_GHBF_2904_MONOMER or MetaCyc_GHBF_2770_MONOMER or MetaCyc_GHBF_2771_MONOMER or MetaCyc_GHBF_2905_MONOMER. KEGG R00412.
- (O(3)S.S.SO(3))(2-) + AH2 + HSO(3)(-) <-> trioxidosulfanidosulfate(1-) + 2 HSO(3)(-) + an oxidized electron acceptor in the intracellular. MNXR62088_i, no gene assigned.
- AH2 + poly(sulfide) macromolecule <-> poly(sulfide) macromolecule + hydrogen sulfide + an oxidized electron acceptor in the intracellular. MNXR63485_i (EC 1.97.1.3), encoded by MetaCyc_GHBF_929_MONOMER or MetaCyc_GHBF_1331_MONOMER or MetaCyc_GHBF_1365_MONOMER or MetaCyc_GHBF_2354_MONOMER or MetaCyc_GHBF_2542_MONOMER.
- H(+) + poly(sulfide) macromolecule <-> elemental sulfur + hydrogen sulfide in the intracellular. MNXR37787_i, no gene assigned.
- 2 H(+) + 2 a reduced c-type cytochrome + elemental sulfur <-> 2 ferricytochrome c + hydrogen sulfide in the intracellular. MNXR63457_i (EC 1.8.2.3), encoded by MetaCyc_GHBF_12_MONOMER or MetaCyc_GHBF_825_MONOMER.
- 2 H(+) + 2 a reduced c-type cytochrome + pyruvate <-> 2 ferricytochrome c + (R)-lactate in the intracellular. MNXR61920_i (EC 1.1.2.4), encoded by MetaCyc_GHBF_882_MONOMER.
- 2 a reduced c-type cytochrome + L-glutamine residue <-> an ubiquinol + 2 ferricytochrome c in the intracellular. MNXR61449_i (EC 1.10.2.2), no gene assigned.
- a reduced electron-transfer flavoprotein + L-glutamine residue <-> an ubiquinol + an oxidized electron-transfer flavoprotein in the intracellular. MNXR61470_i (EC 1.5.5.1), encoded by MetaCyc_GHBF_2488_MONOMER.
- succinate(2-) + L-glutamine residue <-> an ubiquinol + fumarate(2-) in the intracellular. MNXR64189_i (EC 1.3.5.1), encoded by MetaCyc_GHBF_2904_MONOMER.
- 5 H(+) + NADH(2-) + L-glutamine residue <-> 4 H(+) + an ubiquinol + NAD(+) in the intracellular. MNXR62045_i (EC 1.6.5.3), encoded by MetaCyc_GHBF_1902_MONOMER or MetaCyc_GHBF_1903_MONOMER or MetaCyc_GHBF_1909_MONOMER or MetaCyc_GHBF_2544_MONOMER.
- (S)-dihydroorotate + L-glutamine residue <-> an ubiquinol + orotate in the intracellular. MNXR63948_i (EC 1.3.5.2, 1.3.99.11), encoded by MetaCyc_GHBF_735_MONOMER.
- L-glutamine residue + sn-glycerol 3-phosphate(2-) <-> an ubiquinol + glycerone phosphate in the intracellular. MNXR63900_i (EC 1.1.5.3), no gene assigned.
- nitrite + H2O + L-glutamine residue <-> an ubiquinol + nitrate in the intracellular. MNXR63940_i (EC 1.7.99.4), encoded by MetaCyc_GHBF_2358_MONOMER.
- H(+) + NADH(2-) + L-glutamine residue <-> an ubiquinol + NAD(+) in the intracellular. MNXR63912_i (EC 1.6.5.3, 1.6.5.9), encoded by MetaCyc_GHBF_1903_MONOMER or MetaCyc_GHBF_1909_MONOMER.
- 2 H(+) + NADH(2-) + urate <-> 9H-xanthine + H2O + NAD(+) in the intracellular. MNXR26379_i (EC 1.17.1.4), no gene assigned.
- H(+) + NADH(2-) + a trans-2-enoyl-[acyl-carrier protein] <-> a 2,3,4-saturated fatty acyl-[acp] + NAD(+) in the intracellular. MNXR20330_i (EC 1.3.1.9), no gene assigned.
- CO(2) + a 3-oxoacyl-[acp] + holo-[acyl-carrier protein] <-> a 2,3,4-saturated fatty acyl-[acp] + a malonyl-[acp] in the intracellular. MNXR36837_i (EC 2.3.1.41), encoded by MetaCyc_GHBF_210_MONOMER or MetaCyc_GHBF_890_MONOMER.
- H(+) + a trans-2-enoyl-[acyl-carrier protein] + NADPH <-> NADP(+) + a 2,3,4-saturated fatty acyl-[acp] in the intracellular. MNXR20331_i (EC 1.3.1.10), no gene assigned.
- a 1,2-diacylglycerol-3-phosphate + holo-[acyl-carrier protein] <-> 1-acyl-sn-glycerol 3-phosphate + a 2,3,4-saturated fatty acyl-[acp] in the intracellular. MNXR63931_i (EC 2.3.1.51), encoded by MetaCyc_GHBF_2762_MONOMER.
- sn-glycerol 3-phosphate(2-) + acyl-[acyl-carrier protein] <-> 1-acyl-sn-glycerol 3-phosphate + holo-[acyl-carrier protein] in the intracellular. acyl-ACP:sn-glycerol-3-phosphate 1-O-acyltransferase (EC 2.3.1.15), encoded by MetaCyc_GHBF_211_MONOMER. KEGG R09380.
- a 1,2-diacylglycerol-3-phosphate + holo-[acyl-carrier protein] <-> 1-acyl-sn-glycerol 3-phosphate + acyl-[acyl-carrier protein] in the intracellular. acyl-ACP:1-acyl-sn-glycerol-3-phosphate 2-O-acyltransferase (EC 2.3.1.51), encoded by MetaCyc_GHBF_2762_MONOMER. KEGG R09381.
- CO(2) + a 3-oxoacyl-[acp] + holo-[acyl-carrier protein] <-> a malonyl-[acp] + acyl-[acyl-carrier protein] in the intracellular. MNXR61508_i (EC 2.3.1.41), encoded by MetaCyc_GHBF_206_MONOMER or MetaCyc_GHBF_210_MONOMER or MetaCyc_GHBF_890_MONOMER.
- a cis-delta15-C34:1-[acp] + a malonyl-[acp] <-> a cis-delta17-3-oxo-C36:1-[acp] + CO(2) + holo-[acyl-carrier protein] in the intracellular. MNXR64084_i (EC 2.3.1.41), encoded by MetaCyc_GHBF_210_MONOMER or MetaCyc_GHBF_890_MONOMER.
- H(+) + a cis-delta17-3-oxo-C36:1-[acp] + NADPH <-> a cis-delta17-3-hydroxyC36:1-[acp] + NADP(+) in the intracellular. MNXR64086_i (EC 1.1.1.100), encoded by MetaCyc_GHBF_208_MONOMER.
- H(+) + a trans-Δ3-cis-Δ5-dodecenoyl-[acp] + NADPH <-> a cis-Δ5-dodecenoyl-[acp] + NADP(+) in the intracellular. MNXR24132_i (EC 1.3.1.10), no gene assigned.
- a 3-oxo-cis-Δ7-tetradecenoyl-[acp] + CO(2) + holo-[acyl-carrier protein] <-> a cis-Δ5-dodecenoyl-[acp] + a malonyl-[acp] in the intracellular. MNXR37315_i (EC 2.3.1.41), encoded by MetaCyc_GHBF_206_MONOMER or MetaCyc_GHBF_210_MONOMER or MetaCyc_GHBF_890_MONOMER.
- a cis-delta17-C36:1-[acp] + a malonyl-[acp] <-> a cis-delta19-3-oxo-C38:1-[acp] + CO(2) + holo-[acyl-carrier protein] in the intracellular. MNXR64009_i (EC 2.3.1.41), encoded by MetaCyc_GHBF_210_MONOMER or MetaCyc_GHBF_890_MONOMER.
- H(+) + a cis-delta19-3-oxo-C38:1-[acp] + NADPH <-> a cis-delta19-3-hydroxyC38:1-[acp] + NADP(+) in the intracellular. MNXR64012_i (EC 1.1.1.100), encoded by MetaCyc_GHBF_208_MONOMER.
- H(+) + NADPH <-> NADP(+) + H2 in the intracellular. hydrogen:NADP+ oxidoreductase (EC 1.12.1.2, 1.12.1.3), encoded by MetaCyc_GHBF_1331_MONOMER or MetaCyc_GHBF_2542_MONOMER. KEGG R07181.
- H2 <-> 2 H(+) + 2 e(-) in the intracellular. Reduced ferredoxin:dinitrogen oxidoreductase (ATP-hydrolysing) (EC 1.18.6.1), encoded by MetaCyc_GHBF_36_MONOMER or MetaCyc_GHBF_1333_MONOMER. KEGG R00067.
- thioredoxin <-> thioredoxin disulfide + 2 e(-) in the intracellular. MNXR64198_i, no gene assigned.
- H(+) + thioredoxin + trioxidosulfanidosulfate(1-) + O-acetyl-L-serine zwitterion <-> thioredoxin disulfide + acetate + L-cysteine zwitterion + HSO(3)(-) in the intracellular. O3-acetyl-L-serine:thiosulfate 2-amino-2-carboxyethyltransferase (reducing, L-cysteine-forming) (EC 2.5.1.47, 2.5.1.49, 4.2.99.8), encoded by Ppha_0921 or Ppha_2000 or Ppha_0929. KEGG R04859.
- citrate <-> acetate + oxaloacetate in the intracellular. citrate oxaloacetate-lyase (forming acetate from the pro-S carboxymethyl group of citrate) (EC 4.1.3.6), encoded by Ppha_1392 or Ppha_1393 or Ppha_2417. KEGG R00362.
- H(+) + acetate + L-methionine zwitterion <-> methanethiol + O-acetyl-L-homoserine zwitterion in the intracellular. O-acetyl-L-homoserine:methanethiol 3-amino-3-carboxypropyltransferase (EC 2.5.1.49, 4.2.99.10), encoded by MetaCyc_GHBF_948_MONOMER. KEGG R00651.
- 1-methylthio-xylulose 5-phosphate: C6H11O7PS + 2 H(+) <-> 1-deoxy-D-xylulose 5-phosphate(2-) + methanethiol in the intracellular. RXN-14007, no gene assigned.
- 4-methyl-5-(2-phosphonatooxyethyl)thiazole(2-) <-> C15815 + 1-deoxy-D-xylulose 5-phosphate(2-) + L-tyrosine zwitterion in the intracellular. R07464, encoded by Ppha_2003 or Ppha_2004. KEGG R07464.
- 2-iminoacetate + C15815 + L-tyrosine zwitterion <-> 4-methyl-5-(2-phosphonatooxyethyl)thiazole(2-) in the intracellular. R07465, encoded by Ppha_2003. KEGG R07465.
- 2-iminoacetate + 1-deoxy-D-xylulose 5-phosphate(2-) + a thiocarboxy-adenylated-[ThiS-Protein] <-> a ThiS sulfur-carrier protein + 2 H2O + (R,Z)- 2-(2-carboxy-4-methylthiazol-5(2H)-ylidene)ethyl phosphate in the intracellular. MNXR24802_i (EC 2.8.1.10), encoded by MetaCyc_GHBF_2042_MONOMER.
- diphosphate(3-) + a carboxy-adenylated-[ThiS sulfur-carrier protein] <-> a ThiS sulfur-carrier protein + ATP in the intracellular. MNXR24017_i (EC 2.7.7.73), no gene assigned.
- 2 H(+) + 2-Methyl-4-amino-5-hydroxymethylpyrimidine diphosphate + (R,Z)- 2-(2-carboxy-4-methylthiazol-5(2H)-ylidene)ethyl phosphate <-> diphosphate(3-) + CO(2) + thiamine(1+) monophosphate(2-) in the intracellular. MNXR62641_i (EC 2.5.1.3), encoded by MetaCyc_GHBF_1529_MONOMER.
- H(+) + a palmitoyl-[acp] + malonyl-CoA <-> a 3-oxo-stearoyl-[acp] + CoA + CO(2) in the intracellular. MNXR63788_i (EC 2.3.1.41), encoded by MetaCyc_GHBF_206_MONOMER or MetaCyc_GHBF_210_MONOMER or MetaCyc_GHBF_890_MONOMER.
- a palmitoyl-[acp] + a malonyl-[acp] <-> a 3-oxo-stearoyl-[acp] + CO(2) + holo-[acyl-carrier protein] in the intracellular. RXN3O-1803, encoded by MetaCyc_GHBF_206_MONOMER.
- H(+) + a 3-oxo-stearoyl-[acp] + NADPH <-> a (R)-3-hydroxystearoyl-[acp] + NADP(+) in the intracellular. MNXR23932_i (EC 1.1.1.100), encoded by MetaCyc_GHBF_208_MONOMER.
- a trans-octadec-2-enoyl-[acp] + H2O <-> a (R)-3-hydroxystearoyl-[acp] in the intracellular. MNXR23933_i (EC 4.2.1.59), no gene assigned.
- H(+) + (S)-2-hydroxy-2-ethyl-3-oxobutanoate + NADPH <-> (2R,3R)-2,3-dihydroxy-3-methylpentanoate + NADP(+) in the intracellular. MNXR3146_i (EC 1.1.1.86), encoded by MetaCyc_GHBF_2217_MONOMER.
- H(+) + H(+) + apo-4'-lycopenoate + NADPH <-> apo-4'-lycopenal + H2O + NADP(+) in the intracellular. MNXR62516_i (EC 1.2.1.-), encoded by MetaCyc_GHBF_2444_MONOMER or MetaCyc_GHBF_2535_MONOMER.
- H2O + aldehyde + NADP(+) <-> 2 H(+) + NADPH + fatty acid anion in the intracellular. aldehyde:NADP+ oxidoreductase (EC 1.2.1.4, 1.2.1.5), encoded by MetaCyc_GHBF_2444_MONOMER or MetaCyc_GHBF_2535_MONOMER. KEGG R00634.
- H(+) + fatty acid anion + phosphate <-> acyl monophosphate + H2O in the intracellular. Acyl phosphate phosphohydrolase (EC 3.6.1.7), encoded by MetaCyc_GHBF_939_MONOMER. KEGG R00539.
- H(+) + fatty acid anion + a primary alcohol <-> carboxylic ester + H2O in the intracellular. Carboxylic-ester hydrolase (EC 3.1.1.1), encoded by MetaCyc_GHBF_2508_MONOMER or MetaCyc_GHBF_2834_MONOMER. KEGG R00630.
- H2O + an N-acylated aliphatic-L-amino acid <-> fatty acid anion + an aliphatic L-amino acid in the intracellular. MNXR61872_i (EC 3.5.1.14), encoded by MetaCyc_GHBF_1389_MONOMER.
- H2O + N-acyl-L-aspartic acid <-> L-aspartate(1-) + fatty acid anion in the intracellular. N-Acyl-L-aspartate amidohydrolase (EC 3.5.1.15), encoded by MetaCyc_GHBF_1869_MONOMER. KEGG R00546.
- H(+) + canavaninosuccinate + diphosphate(3-) + AMP <-> O-ureidohomoserine + ATP + L-aspartate(1-) in the intracellular. MNXR20784_i (EC 6.3.4.5), encoded by MetaCyc_GHBF_1406_MONOMER.
- carbamoyl phosphate(2-) + L-canaline <-> O-ureidohomoserine + phosphate in the intracellular. MNXR23556_i (EC 2.1.3.-), encoded by MetaCyc_GHBF_1408_MONOMER.
- glycolaldehyde + H(+) + NADPH <-> ethylene glycol + NADP(+) in the intracellular. RXN-14023, encoded by MetaCyc_GHBF_2444_MONOMER or MetaCyc_GHBF_2535_MONOMER.
- (4S)-4-hydroxy-2,3,4,5-tetrahydro-(2S)-dipicolinate + NADPH + H(+) <-> (S)-2,3,4,5-tetrahydrodipicolinate(2-) + NADP(+) + H2O in the intracellular. RXN-14014, encoded by MetaCyc_GHBF_2483_MONOMER.
- 2 reduced ferredoxin + NADP(+) + H(+) <-> 2 oxidized ferredoxin + NADPH in the intracellular. RXN-14040, encoded by MetaCyc_GHBF_509_MONOMER.
- reduced ferredoxin + an oxidized plastocyanin <-> oxidized ferredoxin + hnu + a reduced plastocyanin in the intracellular. plastocyanin:ferredoxin oxidoreductase (light-dependent) (EC 1.97.1.12), no gene assigned. KEGG R09542.
- 2 plastoquinol-9 + dioxygen <-> 2 plastoquinone-9 + 2 H2O + 4 hnu in the intracellular. MNXR26753_i (EC 1.10.3.9), encoded by MetaCyc_GHBF_1903_MONOMER or MetaCyc_GHBF_1909_MONOMER.
- 2 H(+) + plastoquinol-9 + 2 an oxidized plastocyanin <-> 4 H(+) + plastoquinone-9 + 2 a reduced plastocyanin in the intracellular. Plastoquinol:oxidized-plastocyanin oxidoreductase (EC 1.10.9.1, 1.10.99.1), encoded by MetaCyc_GHBF_481_MONOMER. KEGG R08409.
- 3 H(+) + NH4(+) + 2 reduced ferredoxin + 2-oxoglutarate <-> 2 oxidized ferredoxin + H2O + L-glutamate in the intracellular. L-glutamate:ferredoxin oxidoreductase (deaminating) (EC 1.4.7.1), encoded by MetaCyc_GHBF_796_MONOMER or MetaCyc_GHBF_795_MONOMER. KEGG R10086.
- CO(2) + 2 reduced ferredoxin + succinyl-CoA <-> CoA + 2 oxidized ferredoxin + 2-oxoglutarate in the intracellular. MNXR61480_i (EC 1.2.7.3), encoded by MetaCyc_GHBF_2720_MONOMER.
- 2 H(+) + a [2-oxoglutarate dehydrogenase E2 protein] N6-lipoyl-L-lysine + 2-oxoglutarate <-> a [2-oxoglutarate dehydrogenase E2 protein] N6-S-succinyldihydrolipoyl-L-lysine + CO(2) in the intracellular. MNXR19607_i (EC 1.2.4.2), encoded by MetaCyc_GHBF_2049_MONOMER.
- H(+) + a [2-oxoglutarate dehydrogenase E2 protein] N6-dihydrolipoyl-L-lysine + succinyl-CoA <-> CoA + a [2-oxoglutarate dehydrogenase E2 protein] N6-S-succinyldihydrolipoyl-L-lysine in the intracellular. MNXR63852_i (EC 2.3.1.61), no gene assigned.
- H(+) + an octanoyl-[acp] + malonyl-CoA <-> CoA + CO(2) + a 3-oxo-decanoyl-[acp] in the intracellular. MNXR63794_i (EC 2.3.1.41), encoded by MetaCyc_GHBF_206_MONOMER or MetaCyc_GHBF_210_MONOMER or MetaCyc_GHBF_890_MONOMER.
- CO(2) + a 3-oxo-decanoyl-[acp] + holo-[acyl-carrier protein] <-> an octanoyl-[acp] + a malonyl-[acp] in the intracellular. MNXR37882_i (EC 2.3.1.41), no gene assigned.
- H(+) + NADH(2-) + a trans oct-2-enoyl-[acp] <-> an octanoyl-[acp] + NAD(+) in the intracellular. MNXR23950_i (EC 1.3.1.9), no gene assigned.
- an octanoyl-[acp] + lipoylprotein <-> a [lipoyl-carrier protein] N6-octanoyl-L-lysine + holo-[acyl-carrier protein] in the intracellular. MNXR63989_i (EC 2.3.1.181), no gene assigned.
- 2 5'-deoxyadenosine + 2 L-methionine zwitterion + a [lipoyl-carrier protein] N6-lipoyl-L-lysine <-> 2 S-adenosyl-L-methionine + a [lipoyl-carrier protein] N6-octanoyl-L-lysine + 2 hydrogen sulfide in the intracellular. MNXR63990_i (EC 2.8.1.8), encoded by MetaCyc_GHBF_1344_MONOMER.
- ATP + octanoate + lipoylprotein <-> diphosphate(3-) + AMP + a [lipoyl-carrier protein] N6-octanoyl-L-lysine in the intracellular. MNXR63877_i, no gene assigned.
- 2 diphosphate(3-) + c-di-GMP(2-) <-> 2 GTP in the intracellular. GTP:GTP guanylyltransferase (EC 2.7.7.65), encoded by MetaCyc_GHBF_1414_MONOMER. KEGG R08057.
- H(+) + MoO2-molybdopterin cofactor + GTP <-> diphosphate(3-) + Mo(VI)-molybdopterin guanine dinucleotide in the intracellular. MNXR63860_i (EC 2.7.7.77), encoded by MetaCyc_GHBF_1359_MONOMER.
- H(+) + ATP + molybdopterin(3-) <-> diphosphate(3-) + adenylyl-molybdopterin in the intracellular. MNXR63502_i (EC 2.7.7.75), encoded by MetaCyc_GHBF_1357_MONOMER.
- H(+) + molybdic acid + adenylyl-molybdopterin <-> 3 H(+) + AMP + H2O + MoO2-molybdopterin cofactor in the intracellular. adenylyl-molybdopterin:molybdate molybdate transferase (AMP-forming) (EC 2.10.1.1), encoded by MetaCyc_GHBF_1358_MONOMER. KEGG R09735.
- ATP + messenger RNA <-> diphosphate(3-) + messenger RNA in the intracellular. MNXR62071_i (EC 2.7.7.19), encoded by MetaCyc_GHBF_1241_MONOMER.
- H(+) + 1,4-dihydroxy-2-naphthoate + all-trans-Octaprenyl diphosphate <-> diphosphate(3-) + CO(2) + 2-demethylmenaquinol-8 in the intracellular. MNXR55224_i (EC 2.5.1.74), encoded by MetaCyc_GHBF_1044_MONOMER.
- H(+) + S-adenosyl-L-homocysteine + menaquinol-8 <-> S-adenosyl-L-methionine + 2-demethylmenaquinol-8 in the intracellular. MNXR710_i (EC 2.1.1.163), encoded by MetaCyc_GHBF_500_MONOMER.
- precorrin-7: C44H52N4O14 + S-adenosyl-L-methionine <-> precorrin-8X(7-) + S-adenosyl-L-homocysteine + 2 H(+) in the intracellular. RXN-13826, no gene assigned.
- precorrin-6B + S-adenosyl-L-methionine <-> precorrin-7: C44H52N4O14 + S-adenosyl-L-homocysteine + CO(2) + 3 H(+) in the intracellular. RXN-13824, no gene assigned.
- H(+) + S-adenosyl-L-homocysteine + acetate + precorrin-6A <-> precorrin-5(8-) + S-adenosyl-L-methionine + H2O in the intracellular. MNXR32316_i (EC 2.1.1.152), no gene assigned.
- H(+) + S-adenosyl-L-homocysteine + a phospholipid cyclopropane fatty acid <-> a phospholipid olefinic fatty acid + S-adenosyl-L-methionine in the intracellular. S-Adenosyl-L-methionine:unsaturated-phospholipid methyltransferase (cyclizing) (EC 2.1.1.79), encoded by MetaCyc_GHBF_1227_MONOMER. KEGG R03411.
- 2 H(+) + precorrin-4(8-) + S-adenosyl-L-homocysteine <-> S-adenosyl-L-methionine + precorrin-3B in the intracellular. MNXR36765_i (EC 2.1.1.131), no gene assigned.
- H(+) + precorrin-3A(7-) + S-adenosyl-L-homocysteine <-> S-adenosyl-L-methionine + precorrin-2(7-) in the intracellular. MNXR4115_i (EC 2.1.1.130), no gene assigned.
- S-adenosyl-L-homocysteine + precorrin-2(7-) <-> S-adenosyl-L-methionine + precorrin-1(8-) in the intracellular. MNXR6043_i (EC 2.1.1.107), encoded by MetaCyc_GHBF_2369_MONOMER.
- H(+) + S-adenosyl-L-homocysteine + precorrin-1(8-) <-> S-adenosyl-L-methionine + uroporphyrinogen III(8-) in the intracellular. S-adenosyl-L-methionine:uroporphyrinogen-III C-methyltransferase (EC 2.1.1.107), encoded by MetaCyc_GHBF_2351_MONOMER. KEGG R07237.
- H(+) + S-adenosyl-L-homocysteine + tRNA containing 5-methylaminomethyl-2-thiouridylate <-> S-adenosyl-L-methionine + a tRNA containing 5-aminomethyl-2-thiouridine in the intracellular. S-adenosyl-L-methionine:tRNA 5-methylaminomethyl-2-thiouridine methyltransferase (EC 2.1.1.61), encoded by MetaCyc_GHBF_2507_MONOMER. KEGG R00601.
- S-adenosyl-L-homocysteine + a methylated methyl acceptor <-> S-adenosyl-L-methionine + a demethylated methyl acceptor in the intracellular. MNXR49698_i (EC 2.1.1.-), no gene assigned.
- H(+) + S-adenosyl-L-homocysteine + a [protein]-N5-methyl-L-glutamine <-> S-adenosyl-L-methionine + a [protein]-L-glutamine in the intracellular. MNXR24116_i, encoded by MetaCyc_GHBF_1104_MONOMER.
- S-adenosyl-L-homocysteine + a protein c-terminal s-farnesyl-l-cysteine methyl ester <-> S-adenosyl-L-methionine + a protein c-terminal S-farnesyl-L-cysteine in the intracellular. MNXR19339_i (EC 2.1.1.100), encoded by MetaCyc_GHBF_2790_MONOMER.
- a peptide + a protein c-terminal S-farnesyl-L-cysteine <-> a protein S-farnesyl-L-cysteine in the intracellular. MNXR62447_i (EC 3.4.24.84), encoded by MetaCyc_GHBF_1046_MONOMER.
- S-adenosyl-L-homocysteine + malonyl-CoA methyl ester <-> S-adenosyl-L-methionine + malonyl-CoA in the intracellular. MNXR62389_i (EC 2.1.1.197), no gene assigned.
- H(+) + a myristoyl-[acp] + malonyl-CoA <-> CoA + CO(2) + a 3-oxo-palmitoyl-[acp] in the intracellular. MNXR63797_i (EC 2.3.1.41), encoded by MetaCyc_GHBF_206_MONOMER or MetaCyc_GHBF_210_MONOMER or MetaCyc_GHBF_890_MONOMER.
- CO(2) + a 3-oxo-palmitoyl-[acp] + holo-[acyl-carrier protein] <-> a myristoyl-[acp] + a malonyl-[acp] in the intracellular. MNXR37885_i (EC 2.3.1.41), encoded by MetaCyc_GHBF_210_MONOMER or MetaCyc_GHBF_890_MONOMER.
- holo-[acyl-carrier protein] + Kdo2-lipid A(6-) <-> (KDO)2-(lauroyl)-lipid IVA + a myristoyl-[acp] in the intracellular. MNXR37201_i (EC 2.3.1.-), encoded by MetaCyc_GHBF_2647_MONOMER.
- H(+) + NADH(2-) + a trans tetradec-2-enoyl-[acp] <-> a myristoyl-[acp] + NAD(+) in the intracellular. MNXR23953_i (EC 1.3.1.9), no gene assigned.
- 5 H(+) + NADH(2-) + 2 reduced ferredoxin <-> 2 oxidized ferredoxin + NAD(+) + 2 H2 in the intracellular. hydrogen:NAD+, ferredoxin oxidoreductase (EC 1.12.1.4), encoded by MetaCyc_GHBF_1331_MONOMER or MetaCyc_GHBF_2542_MONOMER. KEGG R09508.
- 2 H(+) + reduced ferredoxin <-> oxidized ferredoxin + H2 in the intracellular. hydrogen:ferredoxin oxidoreductase (EC 1.12.7.2, 1.12.99.-), encoded by MetaCyc_GHBF_1331_MONOMER or MetaCyc_GHBF_2542_MONOMER. KEGG R00019.
- H(+) + 2 reduced ferredoxin + NADP(+) <-> 2 oxidized ferredoxin + NADPH in the intracellular. Ferredoxin:NADP+ oxidoreductase (EC 1.18.1.2), no gene assigned. KEGG R01195.
- CO(2) + reduced ferredoxin + indol-3-ylacetyl-CoA(4-) <-> CoA + oxidized ferredoxin + 3-(indol-3-yl)pyruvate in the intracellular. 3-(indol-3-yl)pyruvate:ferredoxin oxidoreductase (decarboxylating,CoA-indole-acetylating) (EC 1.2.7.8), encoded by MetaCyc_GHBF_76_MONOMER. KEGG R07161.
- H(+) + formate <-> CO(2) + H2 in the intracellular. R09094, encoded by MetaCyc_GHBF_931_MONOMER. KEGG R09094.